KBase model GCF_000468615.2: Porphyrin and chlorophyll metabolism
Organism: Cellulophaga baltica 18
22 reactions and 13 genes.
The model file names no subsystems; reactions are grouped by the subsystem or pathway that their identifiers have in BiGG, VMH, KEGG or MetaCyc, so a group may be only a fragment of its pathway.

1. Uroporphyrinogen I carboxy-lyase (rxn03384_c0), EC 4.1.1.37
   4 H+ + UroporphyrinogenI <-> 4 CO2 + CoproporphyrinogenI  (cytosol)
   Genes: hemE [M666_RS05835]
   KEGG R04972

2. 5-aminolevulinate hydro-lyase (adding 5-aminolevulinate and cyclizing; porphobilinogen-forming) (rxn00029_c0), EC 4.2.1.24
   2 5-Aminolevulinate -> 2 H2O + H+ + Porphobilinogen  (cytosol)
   Genes: hemB [M666_RS05785]
   KEGG R00036

3. porphobilinogen:(4-[2-carboxyethyl]-3-[carboxymethyl]pyrrol-2-yl)methyltransferase (hydrolysing) (rxn00060_c0), EC 2.5.1.61, 4.3.1.8
   H2O + 4 Porphobilinogen -> 4 NH3 + Hydroxymethylbilane  (cytosol)
   Genes: hemC [M666_RS05855]
   KEGG R00084

4. Hydroxymethylbilane hydro-lyase(cyclizing) (rxn02264_c0), EC 4.2.1.75
   Hydroxymethylbilane -> H2O + UroporphyrinogenIII  (cytosol)
   KEGG R03165

5. Uroporphyrinogen-III carboxy-lyase (rxn02288_c0), EC 4.1.1.37
   4 H+ + UroporphyrinogenIII <-> 4 CO2 + CoproporphyrinogenIII  (cytosol)
   Genes: hemE [M666_RS05835]
   KEGG R03197

6. coproporphyrinogen-III:S-adenosyl-L-methionine oxidoreductase(decarboxylating) (rxn04704_c0), EC 1.3.98.3, 1.3.99.22
   2 S-Adenosyl-L-methionine + CoproporphyrinogenIII <-> 2 CO2 + 2 L-Methionine + ProtoporphyrinogenIX + 2 5'-Deoxyadenosine  (cytosol)
   Genes: hemN [M666_RS07115]
   KEGG R06895

7. Coproporphyrinogen:oxygen oxidoreductase(decarboxylating) (rxn02303_c0), EC 1.3.3.3
   O2 + 2 H+ + CoproporphyrinogenIII <-> 2 H2O + 2 CO2 + ProtoporphyrinogenIX  (cytosol)
   Genes: hemF [M666_RS05820]
   KEGG R03220

8. Protoporphyrinogen-IX:oxygen oxidoreductase (rxn02304_c0), EC 1.3.3.4
   3 O2 + 2 ProtoporphyrinogenIX -> 6 H2O + 2 Protoporphyrin  (cytosol)
   KEGG R03222

9. protoheme ferro-lyase (protoporphyrin-forming) (rxn00224_c0), EC 4.99.1.1
   Protoporphyrin + Fe2+ <-> Heme + 2 H+  (cytosol)
   Genes: hemH [M666_RS05930]
   KEGG R00310

10. protoheme IX farnesyltransferase (rxn08707_c0), EC 2.5.1.-
   H2O + Heme + Farnesyldiphosphate <-> PPi + H+ + hemeO  (cytosol)
   Genes: cyoE [M666_RS07730]
   KEGG R07411

11. (S)-4-Amino-5-oxopentanoate 4,5-aminomutase (rxn01629_c0), EC 5.4.3.8
   5-Aminolevulinate <-> L-Glutamate1-semialdehyde  (cytosol)
   Genes: hemL [M666_RS01880]
   KEGG R02272

12. L-glutamate-semialdehyde: NADP+ oxidoreductase(L-glutamyl-tRNA(Glu)-forming) (rxn06591_c0), EC 1.2.1.70
   NADPH + H+ + L-Glutamyl-tRNA-Glu <-> NADP + L-Glutamate1-semialdehyde + tRNA-Glu  (cytosol)
   Genes: hemA [M666_RS05860]
   KEGG R04109

13. L-Glutamate:tRNA(Glu) ligase (AMP-forming) (rxn06937_c0), EC 6.1.1.17, 6.1.1.24
   ATP + L-Glutamate + tRNA-Glu -> PPi + AMP + H+ + L-Glutamyl-tRNA-Glu  (cytosol)
   Genes: gltX [M666_RS05155]
   KEGG R05578

14. S-Adenosyl-L-methionine:uroporphyrin-III C-methyltransferase (rxn02056_c0), EC 4.99.1.4
   2 H+ + Siroheme <-> Sirohydrochlorin + Fe2+  (cytosol)
   Genes: M666_RS07085
   KEGG R02864

15. Fe(II):oxygen oxidoreductase (rxn00056_c0), EC 1.16.3.1
   O2 + 4 H+ + 4 Fe2+ <-> 2 H2O + 4 fe3  (cytosol)
   Genes: M666_RS10830 and M666_RS06470
   KEGG R00078

16. Nicotinate-nucleotide:dimethylbenzimidazole phospho-D-ribosyltransferase (rxn02897_c0), EC 2.4.2.21
   Nicotinate ribonucleotide + Dimethylbenzimidazole -> H+ + Niacin + alpha-Ribazole 5'-phosphate  (cytosol)
   KEGG R04148

17. alpha-ribazole 5-phosphate phosphatase (rxn03150_c0), EC 3.1.3.73
   H2O + alpha-Ribazole 5'-phosphate -> Phosphate + alpha-Ribazole  (cytosol)
   KEGG R04594

18. Adenosylcobalamin 5'-phosphate synthase (rxn03538_c0), EC 2.7.8.26
   alpha-Ribazole + Adenosylcobinamide-GDP -> H+ + GMP + Calomide  (cytosol)
   KEGG R05223

19. ATP:cobinamide Cobeta-adenosyltransferase (rxn05029_c0), EC 2.5.1.17
   ATP + H+ + Cobinamide -> Triphosphate + Adenosyl cobinamide  (cytosol)
   KEGG R07268

20. rxn04413 (rxn04413_c0), EC 2.7.1.156
   GTP + Adenosyl cobinamide -> GDP + H+ + Adenosyl cobinamide phosphate  (cytosol)
   KEGG R06558

21. Adenosyl cobinamide phosphate guanyltransferase (rxn03537_c0), EC 2.7.7.62
   GTP + Adenosyl cobinamide phosphate -> PPi + H+ + Adenosylcobinamide-GDP  (cytosol)
   KEGG R05222

22. S-Adenosyl-L-methionine:uroporphyrin-III C-methyltransferase (rxn02774_c0), EC 1.3.1.76
   NAD + Precorrin 2 -> NADH + 2 H+ + Sirohydrochlorin  (cytosol)
   KEGG R03947